One subsystem of Model Exported from COBRA Toolbox (duartetorreserick/Genome-scale_metabolic_reconstruction), a genome-scale metabolic model of an organism or community that the file does not name: 3 reactions and 1 gene.
The model file names no subsystems; reactions are grouped by the subsystem or pathway that their identifiers have in BiGG, VMH, KEGG or MetaCyc, so a group may be only a fragment of its pathway.

1. S-sulfanylglutathione:oxygen oxidoreductase
   oxygen + S-sulfanylglutathione => H+ + S-sulfinatoglutathione  (cytosol)
   Genes: G_PHVUL.005G062700

2. RXN-16574
   H2O + S-sulfinatoglutathione => H+ + glutathione + sulfite  (cytosol)

3. RXN-15348
   glutathione + S-sulfanylglutathione <=> hydrogen sulfide + glutathione disulfide  (cytosol)

Subsystem: sulfide oxidation III (persulfide dioxygenase)